Pathway: Oxidative phosphorylation - Methanothermobacter sp. THM-2
KEGG pathway metj00190
Organism: Methanothermobacter sp. THM-2 (Prokaryotes > Archaea > Methanobacteriota > Methanothermobacter)
Projected from a reference pathway through KEGG orthologs, so not all of it need apply to this organism.
Only part of this genome's gene assignments is listed here.
Class: Metabolism > Energy metabolism

Reactions:
  Ubiquinone + NADH + H+ => Ubiquinol + NAD+. Ubiquinone + NADH + H+ + 4 H+ <=> Ubiquinol + NAD+ + 4 H+ (R11945, EC 7.1.1.2). Catalysed by NADH-quinone oxidoreductase subunit E: nuoE (FZP68_05375); NADH-quinone oxidoreductase subunit F: FZP68_05380.

Other genes on the map:
  FZP68_08260: inorganic diphosphatase [K01507; EC 3.6.1.1]
  ahaH (FZP68_04220): V/A-type H+/Na+-transporting ATPase subunit G/H [K02107]
  FZP68_04250: ATP synthase subunit A [K02117; EC 7.1.2.2, 7.2.2.1]
  FZP68_04235: V-type ATP synthase subunit E [K02121]
  FZP68_04245: V-type ATP synthase subunit F [K02122]

Modules complete in this genome:
  V/A-type ATPase, prokaryotes (M00159)
